One subsystem of m9-EX_glc_e7.44-imipenem_60minContext_Model (extrevaro/e-merlin), a genome-scale metabolic model of Pseudomonas putida KT2440: 11 reactions and 18 genes.
The model file names no subsystems; reactions are grouped by the subsystem or pathway that their identifiers have in BiGG, VMH, KEGG or MetaCyc, so a group may be only a fragment of its pathway.

- D-Glycerate 2-phosphate ⇌ H2O + Phosphoenolpyruvate in the cytosol. Enolase (EC 4.2.1.11), encoded by PP_1612.
- ADP C10H12N5O10P2 + H+ + Phosphoenolpyruvate → ATP C10H12N5O13P3 + Pyruvate in the cytosol. Pyruvate kinase (EC 2.7.1.40), encoded by PP_1362 or PP_4301.
- Coenzyme A + Nicotinamide adenine dinucleotide + Pyruvate → Acetyl-CoA + CO2 + Nicotinamide adenine dinucleotide - reduced in the cytosol. Pyruvate dehydrogenase (EC 1.2.1, 1.2.1.51, 1.2.4.1), encoded by (PP_0338 and PP_0339 and PP_4187) or (PP_0338 and PP_0339 and PP_5366).
- D-Fructose 1,6-bisphosphate + H2O → D-Fructose 6-phosphate + Phosphate in the cytosol. Fructose-bisphosphatase (EC 3.1.3.11), encoded by PP_5040.
- D-Glucose 6-phosphate ⇌ D-Fructose 6-phosphate in the cytosol. Glucose-6-phosphate isomerase (EC 5.3.1.9), encoded by PP_1808 or PP_4701.
- ATP C10H12N5O13P3 + D-Glucose → ADP C10H12N5O10P2 + D-Glucose 6-phosphate + H+ in the cytosol. Hexokinase (D-glucose:ATP) (EC 2.7.1.1, 2.7.1.2), encoded by PP_1011.
- D-Glycerate 2-phosphate ⇌ 3-Phospho-D-glycerate in the cytosol. Phosphoglycerate mutase (EC 5.4.2.1, 5.4.2.11, 5.4.2.12), encoded by PP_5056.
- 3-Phospho-D-glycerate + ATP C10H12N5O13P3 ⇌ 3-Phospho-D-glyceroyl phosphate + ADP C10H12N5O10P2 in the cytosol. Phosphoglycerate kinase (EC 2.7.2.3), encoded by PP_4963.
- Glyceraldehyde 3-phosphate + Nicotinamide adenine dinucleotide + Phosphate ⇌ 3-Phospho-D-glyceroyl phosphate + H+ + Nicotinamide adenine dinucleotide - reduced in the cytosol. Glyceraldehyde-3-phosphate dehydrogenase (EC 1.2.1.12, 1.2.1.59), encoded by PP_1009 or PP_2149.
- 3-Phospho-D-glyceroyl phosphate + H+ + Nicotinamide adenine dinucleotide phosphate - reduced ⇌ Glyceraldehyde 3-phosphate + Nicotinamide adenine dinucleotide phosphate + Phosphate in the cytosol. Glyceraldehyde-3-phosphate dehydrogenase (NAD(P)+) (phosphorylating) (EC 1.2.1.13, 1.2.1.59), encoded by PP_0665 or PP_3443.
- Dihydroxyacetone phosphate ⇌ Glyceraldehyde 3-phosphate in the cytosol. Triose-phosphate isomerase (EC 5.3.1.1), encoded by PP_4715.

Genes: PP_1612, PP_5040, PP_1009, PP_2149, PP_1011, PP_0338, PP_0339, PP_4187, PP_5366, PP_1808, PP_4701, PP_4963, PP_5056, PP_1362, PP_4301, PP_4715, PP_0665, PP_3443

Subsystem: Glycolysis / Gluconeogenesis